One subsystem of iS_1188 (pascalaldo/bigg_models_data), a genome-scale metabolic model of an organism or community that the file does not name: 3 reactions and 6 genes.

1. OPET decarboxylase
   5-Carboxy-2-oxohept-3-enedioate → CO2 + 2-Hydroxyhepta-2-4-dienedioate  (cytosol)
   Genes: S4654

2. HPA permease
   3 Hydroxyphenylacetic acid [periplasm] + H+ [periplasm] → H+ [cytosol] + 3 Hydroxyphenylacetic acid [cytosol]
   Genes: S4648

3. Phenylacetic acid transport via outer membrane porin
   Phenylacetic acid [extracellular space] ⇌ Phenylacetic acid [periplasm]
   Genes: S0310 or S0990 or ompN or S2429

Genes: S4654, S4648, S0310, S0990, ompN, S2429

Subsystem: Aromatic Acid Breakdown